BC05_46 (blhansen/GEM_method_review): Transport, extracellular
Organism: an organism or community that the file does not name
158 reactions and 92 genes.
The model file names no subsystems; reactions are grouped by the subsystem or pathway that their identifiers have in BiGG, VMH, KEGG or MetaCyc, so a group may be only a fragment of its pathway.

reaction | equation | compartment | EC | gene rule | PMID
ACALDt: acetaldehyde reversible transport | acetaldehyde [extracellular space] <-> acetaldehyde [cytoplasm] | several | - | - | -
ACt2r: acetate reversible transport via proton symport | acetate [extracellular space] + H+ [extracellular space] <-> acetate [cytoplasm] + H+ [cytoplasm] | several | - | - | -
ALAt2r: L-alanine reversible transport via proton symport | L-alanine [extracellular space] + H+ [extracellular space] <-> L-alanine [cytoplasm] + H+ [cytoplasm] | several | - | HGNC:18761 or HGNC:18762 | -
ALAtN1: Alanine transport (Na, H coupled) | L-alanine [extracellular space] + H+ [cytoplasm] + 2 sodium(1+) [extracellular space] <-> L-alanine [cytoplasm] + H+ [extracellular space] + 2 sodium(1+) [cytoplasm] | several | - | HGNC:18044 or HGNC:18070 | -
ALAPAT4te: transport of alanine  via PAT4 | L-alanine [extracellular space] <-> L-alanine [cytoplasm] | several | - | HGNC:19660 | -
AKGt4_3: AKG transport via sodium symport | 2-oxoglutarate(2-) [extracellular space] + 3 sodium(1+) [extracellular space] <-> 2-oxoglutarate(2-) [cytoplasm] + 3 sodium(1+) [cytoplasm] | several | - | HGNC:14430 | -
r2103: Major Facilitator(MFS) TCDB:2.A.1.13.1 | 2-oxoglutarate(2-) [extracellular space] + propionate [cytoplasm] <-> 2-oxoglutarate(2-) [cytoplasm] + propionate [extracellular space] | several | - | - | -
r2104: Major Facilitator(MFS) TCDB:2.A.1.13.1 | acetoacetate [cytoplasm] + 2-oxoglutarate(2-) [extracellular space] <-> acetoacetate [extracellular space] + 2-oxoglutarate(2-) [cytoplasm] | several | - | - | -
ACACt2: acetoacetate transport via proton symport | acetoacetate [extracellular space] + H+ [extracellular space] <-> acetoacetate [cytoplasm] + H+ [cytoplasm] | several | - | HGNC:10922 or HGNC:10928 | -
r2079: Major Facilitator(MFS) TCDB:2.A.1.13.1 | acetoacetate [cytoplasm] + pyruvate [extracellular space] <-> acetoacetate [extracellular space] + pyruvate [cytoplasm] | several | - | HGNC:10922 | -
r2081: Major Facilitator(MFS) TCDB:2.A.1.13.1 | acetoacetate [cytoplasm] + formate [extracellular space] <-> acetoacetate [extracellular space] + formate [cytoplasm] | several | - | HGNC:10922 | -
r2082: Major Facilitator(MFS) TCDB:2.A.1.13.1 | acetoacetate [cytoplasm] + propionate [extracellular space] <-> acetoacetate [extracellular space] + propionate [cytoplasm] | several | - | HGNC:10922 | -
r2083: Major Facilitator(MFS) TCDB:2.A.1.13.1 | acetoacetate [cytoplasm] + (S)-lactate [extracellular space] <-> acetoacetate [extracellular space] + (S)-lactate [cytoplasm] | several | - | HGNC:10922 | -
r2125: Major Facilitator(MFS) TCDB:2.A.1.13.1 | acetoacetate [extracellular space] + butyrate [cytoplasm] <-> acetoacetate [cytoplasm] + butyrate [extracellular space] | several | - | HGNC:10922 | -
L_LACt2r: L-lactate reversible transport via proton symport | H+ [extracellular space] + (S)-lactate [extracellular space] <-> H+ [cytoplasm] + (S)-lactate [cytoplasm] | several | - | HGNC:10922 or HGNC:10924 or HGNC:10928 or HGNC:16270 | -
r2097: Major Facilitator(MFS) TCDB:2.A.1.13.1 | (S)-lactate [cytoplasm] + pyruvate [extracellular space] <-> (S)-lactate [extracellular space] + pyruvate [cytoplasm] | several | - | HGNC:10922 | -
r2105: Major Facilitator(MFS) TCDB:2.A.1.13.1 | 2-oxoglutarate(2-) [extracellular space] + (S)-lactate [cytoplasm] <-> 2-oxoglutarate(2-) [cytoplasm] + (S)-lactate [extracellular space] | several | - | - | -
r2109: Major Facilitator(MFS) TCDB:2.A.1.13.1 | 2-hydroxybutyric acid [cytoplasm] + 2-oxoglutarate(2-) [extracellular space] <-> 2-hydroxybutyric acid [extracellular space] + 2-oxoglutarate(2-) [cytoplasm] | several | - | - | -
FOLOAT1tc: folate transport by OAT1 | 2-oxoglutarate(2-) [cytoplasm] + folic acid [extracellular space] + sodium(1+) [extracellular space] <-> 2-oxoglutarate(2-) [extracellular space] + folic acid [cytoplasm] + sodium(1+) [cytoplasm] | several | - | HGNC:10970 | -
r0879: TCDB:2.A.29.2.4 TCDB:2.A.29.16.1 | 2-oxoglutarate(2-) [extracellular space] + sodium(1+) [extracellular space] -> 2-oxoglutarate(2-) [cytoplasm] + sodium(1+) [cytoplasm] | several | - | HGNC:14409 or HGNC:14411 | -
CHOLt4: choline, sodium cotransport | choline [extracellular space] + sodium(1+) [extracellular space] <-> choline [cytoplasm] + sodium(1+) [cytoplasm] | several | - | HGNC:14025 | -
CHOLtu: Choline uniport | choline [extracellular space] <-> choline [cytoplasm] | several | - | HGNC:10966 or HGNC:10969 | -
FATP5t: fatty acid electroneutral transport | arachidonate [cytoplasm] + sodium(1+) [cytoplasm] <-> arachidonate [extracellular space] + sodium(1+) [extracellular space] | several | - | HGNC:10999 | -
ARACHDt2: fatty acid transport via diffusion | arachidonate [extracellular space] <-> arachidonate [cytoplasm] | several | - | HGNC:10999 | -
r2313: Resistance-Nodulation-Cell Division (RND) TCDB:2.A.60.1.2 | arachidonate [extracellular space] + glutathionate(1-) [cytoplasm] + hydrogencarbonate [cytoplasm] <-> arachidonate [cytoplasm] + glutathionate(1-) [extracellular space] + hydrogencarbonate [extracellular space] | several | - | HGNC:10955 | -
r2143: Resistance-Nodulation-Cell Division (RND) TCDB:2.A.60.1.14 | lithocholate [extracellular space] + glutathionate(1-) [cytoplasm] + hydrogencarbonate [cytoplasm] <-> lithocholate [cytoplasm] + glutathionate(1-) [extracellular space] + hydrogencarbonate [extracellular space] | several | - | HGNC:10956 | -
r2166: Resistance-Nodulation-Cell Division (RND) TCDB:2.A.60.1.14 | lithocholate [extracellular space] + glutathionyl-leuc4 [cytoplasm] + hydrogencarbonate [cytoplasm] <-> lithocholate [cytoplasm] + glutathionyl-leuc4 [extracellular space] + hydrogencarbonate [extracellular space] | several | - | HGNC:10956 | -
r2167: Resistance-Nodulation-Cell Division (RND) TCDB:2.A.60.1.14 | lithocholate [extracellular space] + S-(2,4-dinitrophenyl)glutathione [cytoplasm] + hydrogencarbonate [cytoplasm] <-> lithocholate [cytoplasm] + S-(2,4-dinitrophenyl)glutathione [extracellular space] + hydrogencarbonate [extracellular space] | several | - | HGNC:10956 | -
r2168: Resistance-Nodulation-Cell Division (RND) TCDB:2.A.60.1.14 | lithocholate [extracellular space] + S-glutathionyl-ethacrynic-acid [cytoplasm] + hydrogencarbonate [cytoplasm] <-> lithocholate [cytoplasm] + S-glutathionyl-ethacrynic-acid [extracellular space] + hydrogencarbonate [extracellular space] | several | - | HGNC:10956 | -
r2174: Resistance-Nodulation-Cell Division (RND) TCDB:2.A.60.1.14 | glycolithocholate [extracellular space] + S-glutathionyl-ethacrynic-acid [cytoplasm] + hydrogencarbonate [cytoplasm] <-> glycolithocholate [cytoplasm] + S-glutathionyl-ethacrynic-acid [extracellular space] + hydrogencarbonate [extracellular space] | several | - | HGNC:10956 | -
r2145: Resistance-Nodulation-Cell Division (RND) TCDB:2.A.60.1.14 | glycolithocholate [extracellular space] + glutathionate(1-) [cytoplasm] + hydrogencarbonate [cytoplasm] <-> glycolithocholate [cytoplasm] + glutathionate(1-) [extracellular space] + hydrogencarbonate [extracellular space] | several | - | HGNC:10956 | -
r2172: Resistance-Nodulation-Cell Division (RND) TCDB:2.A.60.1.14 | glycolithocholate [extracellular space] + glutathionyl-leuc4 [cytoplasm] + hydrogencarbonate [cytoplasm] <-> glycolithocholate [cytoplasm] + glutathionyl-leuc4 [extracellular space] + hydrogencarbonate [extracellular space] | several | - | HGNC:10956 | -
r2173: Resistance-Nodulation-Cell Division (RND) TCDB:2.A.60.1.14 | glycolithocholate [extracellular space] + S-(2,4-dinitrophenyl)glutathione [cytoplasm] + hydrogencarbonate [cytoplasm] <-> glycolithocholate [cytoplasm] + S-(2,4-dinitrophenyl)glutathione [extracellular space] + hydrogencarbonate [extracellular space] | several | - | HGNC:10956 | -
r2255: Resistance-Nodulation-Cell Division (RND) TCDB:2.A.60.1.5 | S-(2,4-dinitrophenyl)glutathione [cytoplasm] + mono(glucosyluronic acid)bilirubin(2-) [extracellular space] + hydrogencarbonate [cytoplasm] <-> S-(2,4-dinitrophenyl)glutathione [extracellular space] + mono(glucosyluronic acid)bilirubin(2-) [cytoplasm] + hydrogencarbonate [extracellular space] | several | - | HGNC:10959 | -
r2202: Resistance-Nodulation-Cell Division (RND) TCDB:2.A.60.1.5 | mono(glucosyluronic acid)bilirubin(2-) [extracellular space] + glutathionate(1-) [cytoplasm] + hydrogencarbonate [cytoplasm] <-> mono(glucosyluronic acid)bilirubin(2-) [cytoplasm] + glutathionate(1-) [extracellular space] + hydrogencarbonate [extracellular space] | several | - | HGNC:10959 | -
r2254: Resistance-Nodulation-Cell Division (RND) TCDB:2.A.60.1.5 | glutathionyl-leuc4 [cytoplasm] + mono(glucosyluronic acid)bilirubin(2-) [extracellular space] + hydrogencarbonate [cytoplasm] <-> glutathionyl-leuc4 [extracellular space] + mono(glucosyluronic acid)bilirubin(2-) [cytoplasm] + hydrogencarbonate [extracellular space] | several | - | HGNC:10959 | -
BILIRUBt2: bilirubin transport via bicarbonate countertransport | bilirubin(2-) [extracellular space] + hydrogencarbonate [cytoplasm] <-> bilirubin(2-) [cytoplasm] + hydrogencarbonate [extracellular space] | several | - | HGNC:10959 | -
DHEASt: dehydroepiandrosterone sulfate transport via bicarbonate countertransport | dehydroepiandrosterone sulfate(1-) [extracellular space] + hydrogencarbonate [cytoplasm] <-> dehydroepiandrosterone sulfate(1-) [cytoplasm] + hydrogencarbonate [extracellular space] | several | - | HGNC:10956 or HGNC:10959 or HGNC:10961 or HGNC:10962 | -
ESTRONESt: estrone 3-sulfate transport via bicarbonate countertransport | estrone 3-sulfate(1-) [extracellular space] + hydrogencarbonate [cytoplasm] <-> estrone 3-sulfate(1-) [cytoplasm] + hydrogencarbonate [extracellular space] | several | - | HGNC:10952 or HGNC:10953 or HGNC:10956 or HGNC:10959 or HGNC:10961 or HGNC:10962 or HGNC:13819 | -
NAHCO3_HCLt: bicarbonate transport (HCl/NaHCO3 exchange) | chloride [cytoplasm] + H+ [cytoplasm] + hydrogencarbonate [extracellular space] + sodium(1+) [extracellular space] <-> chloride [extracellular space] + H+ [extracellular space] + hydrogencarbonate [cytoplasm] + sodium(1+) [cytoplasm] | several | - | HGNC:11034 or HGNC:13811 | -
CLFORtex: chloride transport via formate countertransport | chloride [extracellular space] + 2 formate [cytoplasm] -> chloride [cytoplasm] + 2 formate [extracellular space] | several | - | HGNC:8818 | -
KCC2t: K+-Cl- cotransporter (NH4+) | chloride [extracellular space] + ammonium [extracellular space] <-> chloride [cytoplasm] + ammonium [cytoplasm] | several | - | HGNC:10913 or HGNC:10914 or HGNC:10915 | -
NKCC2t: Na+-K+-Cl- cotransport (NH4+) | 2 chloride [extracellular space] + sodium(1+) [extracellular space] + ammonium [extracellular space] <-> 2 chloride [cytoplasm] + sodium(1+) [cytoplasm] + ammonium [cytoplasm] | several | - | HGNC:10910 or HGNC:10911 | -
NKCCt: Na+-K+-Cl- cotransport | 2 chloride [extracellular space] + potassium(1+) [extracellular space] + sodium(1+) [extracellular space] <-> 2 chloride [cytoplasm] + potassium(1+) [cytoplasm] + sodium(1+) [cytoplasm] | several | - | HGNC:10910 or HGNC:10911 | -
SO4CLtex2: sulfate transport via chloride countertransport (2:1) | chloride [cytoplasm] + 2 sulfate [extracellular space] -> chloride [extracellular space] + 2 sulfate [cytoplasm] | several | - | HGNC:14472 | -
CLHCO3tex2: chloride transport via bicarbonate countertransport (2:1) | 2 chloride [extracellular space] + hydrogencarbonate [cytoplasm] -> 2 chloride [cytoplasm] + hydrogencarbonate [extracellular space] | several | - | HGNC:14472 | -
GLYt7_311_r: glycine reversible transport via sodium and chloride symport (3:1:1) | chloride [extracellular space] + glycine [extracellular space] + 3 sodium(1+) [extracellular space] <-> chloride [cytoplasm] + glycine [cytoplasm] + 3 sodium(1+) [cytoplasm] | several | - | HGNC:11051 | -
GLYt2r: glycine reversible transport via proton symport | glycine [extracellular space] + H+ [extracellular space] <-> glycine [cytoplasm] + H+ [cytoplasm] | several | - | HGNC:18761 or HGNC:18762 | -
GLYSNAT5tc: transport of Glycine into the cell coupled with co-transport with Sodium and counter transport with proton by SNAT5 transporter. | glycine [extracellular space] + H+ [cytoplasm] + sodium(1+) [extracellular space] <-> glycine [cytoplasm] + H+ [extracellular space] + sodium(1+) [cytoplasm] | several | - | HGNC:18070 | -
FATP7t: fatty acid electroneutral transport | (4Z,7Z,10Z,13Z,16Z,19Z)-docosahexaenoate [cytoplasm] + sodium(1+) [cytoplasm] <-> (4Z,7Z,10Z,13Z,16Z,19Z)-docosahexaenoate [extracellular space] + sodium(1+) [extracellular space] | several | - | HGNC:10996 or HGNC:10999 | -
CRVNCtr: fatty acid transport via diffusion | (4Z,7Z,10Z,13Z,16Z,19Z)-docosahexaenoate [extracellular space] <-> (4Z,7Z,10Z,13Z,16Z,19Z)-docosahexaenoate [cytoplasm] | several | - | - | -
CRNtuNa: L-carnitine inward transport by Na+ symport | (R)-carnitine [extracellular space] + sodium(1+) [extracellular space] -> (R)-carnitine [cytoplasm] + sodium(1+) [cytoplasm] | several | - | HGNC:10969 | -
CRNt: L-carnitine reversible transport | (R)-carnitine [extracellular space] <-> (R)-carnitine [cytoplasm] | several | - | HGNC:10969 | -
FRUt4: D-fructose transport  via sodium cotransport | D-fructose [extracellular space] + sodium(1+) [extracellular space] <-> D-fructose [cytoplasm] + sodium(1+) [cytoplasm] | several | - | HGNC:22146 or HGNC:23155 | -
FRUt1r: D-fructose transport in via uniport | D-fructose [extracellular space] <-> D-fructose [cytoplasm] | several | - | HGNC:11006 or HGNC:11010 or HGNC:13445 or HGNC:13812 or HGNC:14239 | -
GALt4: galactose transport via sodium symport | D-galactose [extracellular space] + sodium(1+) [extracellular space] <-> D-galactose [cytoplasm] + sodium(1+) [cytoplasm] | several | - | HGNC:11037 or HGNC:22146 or HGNC:23155 | -
GALt2_2: D-galactose transport  via proton symport | D-galactose [extracellular space] + 2 H+ [extracellular space] <-> D-galactose [cytoplasm] + 2 H+ [cytoplasm] | several | - | HGNC:11036 | -
GLCt4: glucose transport via sodium symport | D-glucopyranose [extracellular space] + sodium(1+) [extracellular space] <-> D-glucopyranose [cytoplasm] + sodium(1+) [cytoplasm] | several | - | HGNC:11037 or HGNC:11038 or HGNC:22146 or HGNC:23091 or HGNC:23155 or HGNC:28750 | -
GLCt2_2: D-glucose transport in via proton symport | D-glucopyranose [extracellular space] + 2 H+ [extracellular space] <-> D-glucopyranose [cytoplasm] + 2 H+ [cytoplasm] | several | - | HGNC:11036 | -
MANt4: D-mannose transport via sodium cotransport | D-mannose [extracellular space] + sodium(1+) [extracellular space] <-> D-mannose [cytoplasm] + sodium(1+) [cytoplasm] | several | - | HGNC:22146 or HGNC:23155 | -
MANt1r: mannose transport (uniport) | D-mannose [extracellular space] <-> D-mannose [cytoplasm] | several | - | HGNC:11005 or HGNC:11006 or HGNC:11007 | -
SERtN1: Serine transport (Na, H coupled) | H+ [cytoplasm] + 2 sodium(1+) [extracellular space] + L-serine [extracellular space] <-> H+ [extracellular space] + 2 sodium(1+) [cytoplasm] + L-serine [cytoplasm] | several | - | HGNC:18070 | -
SO4t4_2: sulfate transport via sodium symport | 2 sodium(1+) [extracellular space] + sulfate [extracellular space] <-> 2 sodium(1+) [cytoplasm] + sulfate [cytoplasm] | several | - | HGNC:15827 | -
SRTNt6_2_r: Seratonin reversible transport in via sodium symport/potassium antiport (1:2) | 2 potassium(1+) [cytoplasm] + 2 sodium(1+) [extracellular space] + serotonin(1+) [extracellular space] <-> 2 potassium(1+) [extracellular space] + 2 sodium(1+) [cytoplasm] + serotonin(1+) [cytoplasm] | several | - | HGNC:11050 | -
CITt4_4: citrate transport via sodium symport | citrate(3-) [extracellular space] + 4 sodium(1+) [extracellular space] <-> citrate(3-) [cytoplasm] + 4 sodium(1+) [cytoplasm] | several | - | HGNC:23089 | -
r1088: Active transport | citrate(3-) [extracellular space] + H+ [extracellular space] <-> citrate(3-) [cytoplasm] + H+ [cytoplasm] | several | - | - | -
PIt8: phosphate transport in/out via Na+ symporter | 1.5 sodium(1+) [extracellular space] + phosphate [extracellular space] <-> 1.5 sodium(1+) [cytoplasm] + phosphate [cytoplasm] | several | - | HGNC:10946 or HGNC:10947 | -
PIt9: phosphate transport in/out via two Na+ symporter | 2 sodium(1+) [extracellular space] + phosphate [extracellular space] <-> 2 sodium(1+) [cytoplasm] + phosphate [cytoplasm] | several | - | HGNC:20305 | -
PROt4_2_r: Proline transport (sodium symport) (2:1) | 2 sodium(1+) [extracellular space] + L-proline [extracellular space] <-> 2 sodium(1+) [cytoplasm] + L-proline [cytoplasm] | several | - | HGNC:11054 | -
CYSSNAT5tc: transport of L-Cysteine into the cell coupled with co-transport with Sodium and counter transport with proton by SNAT5 transporter. | L-cysteine [extracellular space] + H+ [cytoplasm] + sodium(1+) [extracellular space] <-> L-cysteine [cytoplasm] + H+ [extracellular space] + sodium(1+) [cytoplasm] | several | - | HGNC:18070 | -
CYStec: L-cysteine transport via diffusion (extracellular to cytosol) | L-cysteine [extracellular space] <-> L-cysteine [cytoplasm] | several | - | HGNC:23087 | -
3HCO3_NAt: Bicarbonate transport (Na/HCO3 1:3 cotransport) | 3 hydrogencarbonate [extracellular space] + sodium(1+) [extracellular space] <-> 3 hydrogencarbonate [cytoplasm] + sodium(1+) [cytoplasm] | several | - | HGNC:11030 | -
PROSTGE1t: prostaglandin transport via bicarbonate countertransport | hydrogencarbonate [cytoplasm] + prostaglandin E1(1-) [extracellular space] <-> hydrogencarbonate [extracellular space] + prostaglandin E1(1-) [cytoplasm] | several | - | HGNC:10955 | -
r2328: Resistance-Nodulation-Cell Division (RND) TCDB:2.A.60.1.2 | glutathionate(1-) [cytoplasm] + hydrogencarbonate [cytoplasm] + prostaglandin E1(1-) [extracellular space] <-> glutathionate(1-) [extracellular space] + hydrogencarbonate [extracellular space] + prostaglandin E1(1-) [cytoplasm] | several | - | HGNC:10955 | -
r2493: Resistance-Nodulation-Cell Division (RND) TCDB:2.A.60.1.14 | S-glutathionyl-ethacrynic-acid [extracellular space] + acetylcholine [cytoplasm] + hydrogencarbonate [extracellular space] <-> S-glutathionyl-ethacrynic-acid [cytoplasm] + acetylcholine [extracellular space] + hydrogencarbonate [cytoplasm] | several | - | HGNC:10956 | -
SO4HCOtex: sulfate transport via bicarbonate countertransport | 2 hydrogencarbonate [cytoplasm] + sulfate [extracellular space] -> 2 hydrogencarbonate [extracellular space] + sulfate [cytoplasm] | several | - | HGNC:10993 or HGNC:10994 or HGNC:14467 or HGNC:14468 or HGNC:14469 or HGNC:14471 or HGNC:3018 | -
FOLOATPtc: folate transport by OATP | folic acid [extracellular space] + hydrogencarbonate [cytoplasm] <-> folic acid [cytoplasm] + hydrogencarbonate [extracellular space] | several | - | HGNC:10956 or HGNC:10959 | -
5OXPROt: Transport of 5-oxoprolinate | 5-oxoprolinate [extracellular space] + 2 sodium(1+) [extracellular space] <-> 5-oxoprolinate [cytoplasm] + 2 sodium(1+) [cytoplasm] | several | - | - | -
PROPAT4te: transport of proline via PAT4 | L-proline [extracellular space] <-> L-proline [cytoplasm] | several | - | HGNC:19660 | -
SRTNENT4tc: serotonin transport by ENT4 | H+ [extracellular space] + serotonin(1+) [extracellular space] <-> H+ [cytoplasm] + serotonin(1+) [cytoplasm] | several | - | HGNC:23097 | -
r2526: Major Facilitator(MFS) TCDB:2.A.1.44.1 | L-serine [extracellular space] <-> L-serine [cytoplasm] | several | - | HGNC:9225 | -
r1043: Concentrative Nucleoside Transporter (CNT) TCDB:2.A.41.2.3 | 2'-deoxyadenosine [extracellular space] + sodium(1+) [extracellular space] -> 2'-deoxyadenosine [cytoplasm] + sodium(1+) [cytoplasm] | several | - | HGNC:11001 or HGNC:16484 | -
r1144: Major Facilitator(MFS) TCDB:2.A.18.6.3 | L-glutamate(1-) [extracellular space] + sodium(1+) [extracellular space] -> L-glutamate(1-) [cytoplasm] + sodium(1+) [cytoplasm] | several | - | - | -
r1500: Glycoside-Pentoside-Hexuronide (GPH):Cation Symporter TCDB:2.A.28.1.1 | glycolithocholate [extracellular space] + 2 sodium(1+) [extracellular space] -> glycolithocholate [cytoplasm] + 2 sodium(1+) [cytoplasm] | several | - | HGNC:10905 | -
r2449: Concentrative Nucleoside Transporter (CNT) TCDB:2.A.41.2.4 | 2'-deoxyinosine [extracellular space] + sodium(1+) [extracellular space] -> 2'-deoxyinosine [cytoplasm] + sodium(1+) [cytoplasm] | several | - | HGNC:11002 or HGNC:16484 | -
SERATB0tc: transport of L-Serine into the intestinal cells by ATB0 transporter | chloride [extracellular space] + 2 sodium(1+) [extracellular space] + L-serine [extracellular space] -> chloride [cytoplasm] + 2 sodium(1+) [cytoplasm] + L-serine [cytoplasm] | several | - | HGNC:11047 | -
CRNATBtc: carnitine transport by ATB0 | chloride [extracellular space] + (R)-carnitine [extracellular space] + 2 sodium(1+) [extracellular space] -> chloride [cytoplasm] + (R)-carnitine [cytoplasm] + 2 sodium(1+) [cytoplasm] | several | - | HGNC:11047 | -
GLUB0AT3tc: glutamate transport by B0AT3 | chloride [extracellular space] + L-glutamate(1-) [extracellular space] + sodium(1+) [extracellular space] -> chloride [cytoplasm] + L-glutamate(1-) [cytoplasm] + sodium(1+) [cytoplasm] | several | - | HGNC:26441 and HGNC:29437 | -
SERB0AT3tc: serine transport by B0AT3 | chloride [extracellular space] + sodium(1+) [extracellular space] + L-serine [extracellular space] -> chloride [cytoplasm] + sodium(1+) [cytoplasm] + L-serine [cytoplasm] | several | - | HGNC:26441 and HGNC:29437 | -
CLOHtex2: chloride transport via hydroxide countertransport (2:1) | 2 chloride [extracellular space] + H2O [cytoplasm] -> 2 chloride [cytoplasm] + H2O [extracellular space] | several | - | HGNC:14472 | -
CLOXAtex2: chloride transport via oxalate countertransport (2:1) | 2 chloride [extracellular space] + oxalate(2-) [cytoplasm] -> 2 chloride [cytoplasm] + oxalate(2-) [extracellular space] | several | - | HGNC:14472 | -
PYRt2r: pyruvate reversible transport via proton symport | H+ [extracellular space] + pyruvate [extracellular space] <-> H+ [cytoplasm] + pyruvate [cytoplasm] | several | - | HGNC:10922 or HGNC:10924 or HGNC:10928 | -
ARAB_Lt: L-arabinoase extracellular transport | L-arabinose [extracellular space] <-> L-arabinose [cytoplasm] | several | - | - | -
BHBt: (R)-3-Hydroxybutanoate transport via H+ symport | (R)-3-hydroxybutyrate [extracellular space] + H+ [extracellular space] <-> (R)-3-hydroxybutyrate [cytoplasm] + H+ [cytoplasm] | several | - | - | -
BTNt2: Biotin reversible transport via proton symport | biotinate [extracellular space] + H+ [extracellular space] <-> biotinate [cytoplasm] + H+ [cytoplasm] | several | - | HGNC:10922 | -
BTNt4i: Biotin uptake (antiport) | biotinate [extracellular space] + H+ [cytoplasm] -> biotinate [cytoplasm] + H+ [extracellular space] | several | - | HGNC:16266 | -
CAROtr: beta-carotene transport via diffusion | beta-carotene [extracellular space] <-> beta-carotene [cytoplasm] | several | - | - | -
CLPNDt: fatty acid transport via diffusion | (7Z,10Z,13Z,16Z,19Z)-docosapentaenoic acid [extracellular space] <-> (7Z,10Z,13Z,16Z,19Z)-docosapentaenoic acid [cytoplasm] | several | - | - | -
CO2t: CO2 transporter via diffusion | CO2 [extracellular space] <-> CO2 [cytoplasm] | several | - | - | -
DAGt: diacylglycerol transport | diglyceride [extracellular space] <-> diglyceride [cytoplasm] | several | - | - | -
DIGALSGALSIDEte: digalsgalside hs transport | Digalactosylceramidesulfate [cytoplasm] <-> Digalactosylceramidesulfate [extracellular space] | several | - | - | -
DRIBt: deoxyribose transport via diffusion | 2-deoxy-D-ribose [extracellular space] <-> 2-deoxy-D-ribose [cytoplasm] | several | - | - | -
ESTRADIOLt: estradiol transport | 17beta-estradiol [extracellular space] <-> 17beta-estradiol [cytoplasm] | several | - | - | -
ETOHt: ethanol reversible transport | ethanol [extracellular space] <-> ethanol [cytoplasm] | several | - | - | -
FUC14GALACGLCGALGLUSIDEte: blood group intracellular transport | Lea glycolipid [extracellular space] <-> Lea glycolipid [cytoplasm] | several | - | - | -
FUCFUC12GAL14ACGLCGALGLUSIDEte: blood group intracellular transport | alpha-L-Fuc-(1->2)-beta-D-Gal-(1->4)-[alpha-L-Fuc-(1->3)]-beta-D-GlcNAc-(1->3)-beta-D-Gal-(1->4)-beta-D-Glc-(1->1')-Cer [extracellular space] <-> alpha-L-Fuc-(1->2)-beta-D-Gal-(1->4)-[alpha-L-Fuc-(1->3)]-beta-D-GlcNAc-(1->3)-beta-D-Gal-(1->4)-beta-D-Glc-(1->1')-Cer [cytoplasm] | several | - | - | -
FUCFUCGALACGLCGALGLUSIDEte: blood group intracellular transport | Leb glycolipid [extracellular space] <-> Leb glycolipid [cytoplasm] | several | - | - | -
FUCGAL14ACGLCGALGLUSIDEte: blood group intracellular transport | Lacto-N-fucopentaosyl III ceramide [extracellular space] <-> Lacto-N-fucopentaosyl III ceramide [cytoplasm] | several | - | - | -
GCHOLAte: bile acid intracellular transport | glycocholate [extracellular space] <-> glycocholate [cytoplasm] | several | - | - | -
GLCMter: glucose transport via membrane vesicle | D-glucopyranose [endoplasmic reticulum] -> D-glucopyranose [extracellular space] | several | - | - | -
GLYC_St: L-glycerate export | glycerate [cytoplasm] -> glycerate [extracellular space] | several | - | - | -
H2O2t: hydrogen peroxide transport via diffusion | hydrogen peroxide [extracellular space] <-> hydrogen peroxide [cytoplasm] | several | - | - | -
H2Ot: H2O transport via diffusion | H2O [extracellular space] <-> H2O [cytoplasm] | several | - | HGNC:633 or HGNC:634 or HGNC:637 or HGNC:638 or HGNC:642 or HGNC:7103 | -
LNLNCAt: fatty acid transport via diffusion | alpha-linolenate [extracellular space] <-> alpha-linolenate [cytoplasm] | several | - | HGNC:10999 | -
LPCHOLt: lysophosphatidylcholine transport | 1-lysophosphatidylcholine [extracellular space] <-> 1-lysophosphatidylcholine [cytoplasm] | several | - | - | -
MAGt: monoacylglycerol 2 transport | monoglyceride [extracellular space] <-> monoglyceride [cytoplasm] | several | - | - | -
MEOHt2: Methanol diffusion | methanol [extracellular space] <-> methanol [cytoplasm] | several | - | - | -
N2M2NMASNt: n2m2nmasn transport, Golgi to extracellular | N-Acetyl-beta-D-glucosaminyl-1,2-alpha-D-mannosyl-1,3-(N-acetyl-beta-D-glucosaminyl-1,2-alpha-D-mannosyl-1,6)-(N-acetyl-beta-D-glucosaminyl-1,4)-beta-D-mannosyl-1,4-N-acetyl-beta-D-glucosaminyl-R [Golgi apparatus] -> N-Acetyl-beta-D-glucosaminyl-1,2-alpha-D-mannosyl-1,3-(N-acetyl-beta-D-glucosaminyl-1,2-alpha-D-mannosyl-1,6)-(N-acetyl-beta-D-glucosaminyl-1,4)-beta-D-mannosyl-1,4-N-acetyl-beta-D-glucosaminyl-R [extracellular space] | several | - | - | -
NH4t3r: ammonia transport via proton antiport | H+ [extracellular space] + ammonium [cytoplasm] <-> H+ [cytoplasm] + ammonium [extracellular space] | several | - | HGNC:10006 or HGNC:14572 | -
NRVNCt: fatty acid transport via diffusion | (15Z)-tetracosenoate [extracellular space] <-> (15Z)-tetracosenoate [cytoplasm] | several | - | - | -
O2St: superoxide anion transport via diffusion (extracellular) | superoxide [cytoplasm] <-> superoxide [extracellular space] | several | - | - | -
O2t: o2 transport (diffusion) | dioxygen [extracellular space] <-> dioxygen [cytoplasm] | several | - | - | -
OCDCEAtr: fatty acid transport via diffusion | oleate [extracellular space] <-> oleate [cytoplasm] | several | - | HGNC:10999 | -
PEt: phosphatidylethanolamine transport | phosphatidylethanolamine [extracellular space] <-> phosphatidylethanolamine [cytoplasm] | several | - | - | -
PSt3: phosphatidylserine transport | phosphatidyl-L-serine(1-) [extracellular space] <-> phosphatidyl-L-serine(1-) [cytoplasm] | several | - | - | -
RETt: retinol trasnport by STRA6 | All-trans-Retinol [extracellular space] -> All-trans-Retinol [cytoplasm] | several | - | (HGNC:30650 and HGNC:9919 and HGNC:9922) or (HGNC:30650 and HGNC:9920 and HGNC:9922) | -
RIBt: ribose transport via diffusion | D-ribose [extracellular space] <-> D-ribose [cytoplasm] | several | - | - | -
RIBt2: ribose transport in via proton symporter | H+ [extracellular space] + D-ribose [extracellular space] -> H+ [cytoplasm] + D-ribose [cytoplasm] | several | - | - | -
RTOTALt: RTOTAL transport | fatty acid anion [extracellular space] <-> fatty acid anion [cytoplasm] | several | - | - | -
SPC_HSt: sphingosylphosphorylcholine transport (diffusion) | sphingosylphosphocholine acid [cytoplasm] <-> sphingosylphosphocholine acid [extracellular space] | several | - | - | -
SPH1Pte: sph1p transport | sphinganine 1-phosphate(1-) [cytoplasm] <-> sphinganine 1-phosphate(1-) [extracellular space] | several | - | - | -
SPHS1Pte: sphingosine-1-phosphate transport | sphingosine 1-phosphate(1-) [cytoplasm] <-> sphingosine 1-phosphate(1-) [extracellular space] | several | - | - | -
STRDNCt: fatty acid transport via diffusion | all-cis-octadeca-6,9,12,15-tetraenoic acid [extracellular space] <-> all-cis-octadeca-6,9,12,15-tetraenoic acid [cytoplasm] | several | - | - | -
TMNDNCt: fatty acid transport via diffusion | all-cis-5,8,11,14,17-icosapentaenoate [extracellular space] <-> all-cis-5,8,11,14,17-icosapentaenoate [cytoplasm] | several | - | - | -
TSTSTERONEt: Testosterone transport | testosterone [extracellular space] <-> testosterone [cytoplasm] | several | - | - | -
URATEt: urate export from cytosol | 7,9-dihydro-1H-purine-2,6,8(3H)-trione [cytoplasm] -> 7,9-dihydro-1H-purine-2,6,8(3H)-trione [extracellular space] | several | - | - | -
VITD3t: Vitamin D3 release | calciol [cytoplasm] -> calciol [extracellular space] | several | - | - | -
WHHDCAte: xenobiotic transport | 16-hydroxypalmitate [extracellular space] <-> 16-hydroxypalmitate [cytoplasm] | several | - | - | -
XYLTt: Xylitol transport via passive diffusion | xylitol [extracellular space] <-> xylitol [cytoplasm] | several | - | - | -
r0870: Facilitated diffusion | FAD [extracellular space] <-> FAD [cytoplasm] | several | - | - | -
r0892: Facilitated diffusion | UTP(4-) [cytoplasm] <-> UTP(4-) [extracellular space] | several | - | - | -
r0940: Free diffusion | hydrosulfide [cytoplasm] <-> hydrosulfide [extracellular space] | several | - | - | -
r1106: Postulated transport reaction | riboflavin [extracellular space] <-> riboflavin [cytoplasm] | several | - | - | -
r1116: ATP Exporter (ATP-E) TCDB:9.A.6.1.1 | ATP(4-) [cytoplasm] <-> ATP(4-) [extracellular space] | several | - | - | -
r1421: Free diffusion | formaldehyde [extracellular space] <-> formaldehyde [cytoplasm] | several | - | - | -
r2444: Proposed Fatty Acid Transporter (FAT) TCDB:4.C.1.1.5 | dodecanoate [extracellular space] -> dodecanoate [cytoplasm] | several | - | - | -
r2532: Major Facilitator(MFS) TCDB:2.A.1.44.1 | L-asparagine [extracellular space] <-> L-asparagine [cytoplasm] | several | - | HGNC:9225 | -
LINOFATPtc: uptake of linoleic acid by the enterocytes | ATP(4-) [cytoplasm] + coenzyme A(4-) [cytoplasm] + linoleate [extracellular space] -> AMP(2-) [cytoplasm] + linoleoyl-CoA [cytoplasm] + diphosphate(3-) [cytoplasm] | several | - | - | -
Coqe: Transport of q10 | coenzyme Q10 [extracellular space] <-> coenzyme Q10 [cytoplasm] | several | - | - | -
Q10H2e: transport of ubiquinol into lymph | ubiquinol-10 [cytoplasm] <-> ubiquinol-10 [extracellular space] | several | - | - | -
RTOTALFATPc: uptake of Rtotal by enterocytes | fatty acid anion [extracellular space] + ATP(4-) [cytoplasm] + coenzyme A(4-) [cytoplasm] + 4 H+ [cytoplasm] -> fatty acyl-CoA [cytoplasm] + AMP(2-) [cytoplasm] + diphosphate(3-) [cytoplasm] | several | - | - | -
SFCYSe: Exit of sulfocysteine into extra-cellular space | S-sulfo-L-cysteine [cytoplasm] <-> S-sulfo-L-cysteine [extracellular space] | several | - | - | -
4MOPte: Transport of 4-methyl-2-oxopentanoate | 4-methyl-2-oxopentanoate [extracellular space] <-> 4-methyl-2-oxopentanoate [cytoplasm] | several | - | - | -
HC00342te: cis-aconitate transport | cis-aconitate(3-) [extracellular space] <-> cis-aconitate(3-) [cytoplasm] | several | - | - | -
ADNCNT3tc: adenosine transport CNT3 | adenosine [extracellular space] + H+ [extracellular space] <-> adenosine [cytoplasm] + H+ [cytoplasm] | several | - | HGNC:16484 or HGNC:23097 | -
CYTDt2r: cytidine transport in via proton symport, reversible | cytidine [extracellular space] + H+ [extracellular space] <-> cytidine [cytoplasm] + H+ [cytoplasm] | several | - | HGNC:16484 | -
H2OGLYAQPt: water and glycerol transport by AQP | glycerol [extracellular space] + H2O [extracellular space] <-> glycerol [cytoplasm] + H2O [cytoplasm] | several | - | HGNC:16029 or HGNC:636 or HGNC:640 or HGNC:643 | -
URIt2r: uridine transport in via proton symport reversible | H+ [extracellular space] + uridine [extracellular space] <-> H+ [cytoplasm] + uridine [cytoplasm] | several | - | HGNC:16484 | -

Genes: HGNC:10922, HGNC:10928, HGNC:14430, HGNC:18761, HGNC:18762, HGNC:18044, HGNC:18070, HGNC:10999, HGNC:10959, HGNC:16266, HGNC:14025, HGNC:10966, HGNC:10969, HGNC:8818, HGNC:14472, HGNC:23087, HGNC:10956, HGNC:10961, HGNC:10962, HGNC:10952, HGNC:10953, HGNC:13819, HGNC:10996, HGNC:11006, HGNC:11010, HGNC:13445, HGNC:13812, HGNC:14239, HGNC:22146, HGNC:23155, HGNC:11036, HGNC:11037, HGNC:11038, HGNC:23091, HGNC:28750, HGNC:633, HGNC:634, HGNC:637, HGNC:638, HGNC:642, HGNC:7103, HGNC:10913, HGNC:10914, HGNC:10915, HGNC:10924, HGNC:16270, HGNC:11005, HGNC:11007, HGNC:11034, HGNC:13811, HGNC:10006, HGNC:14572, HGNC:10910, HGNC:10911, HGNC:10955, HGNC:30650, HGNC:9919, HGNC:9922, HGNC:9920, HGNC:10993, HGNC:10994, HGNC:14467, HGNC:14468, HGNC:14469, HGNC:14471, HGNC:3018, HGNC:15827, HGNC:11050, HGNC:14409, HGNC:14411, HGNC:11001, HGNC:16484, HGNC:10905, HGNC:11002, HGNC:9225, HGNC:23089, HGNC:11051, HGNC:10946, HGNC:10947, HGNC:20305, HGNC:11054, HGNC:11047, HGNC:11030, HGNC:23097, HGNC:19660, HGNC:10970, HGNC:26441, HGNC:29437, HGNC:16029, HGNC:636, HGNC:640, HGNC:643